Fatty Acid Degradation in Pseudoramibacter alactolyticus ATCC 23263
Subsystem of EMBL GEMs Pseudoramibacter alactolyticus ATCC 23263, a genome-scale metabolic model of Pseudoramibacter alactolyticus ATCC 23263. It holds 3 reactions and 3 genes.
The model file names no subsystems; reactions are grouped by the subsystem or pathway that their identifiers have in BiGG, VMH, KEGG or MetaCyc, so a group may be only a fragment of its pathway.

1. Acyl-CoA dehydrogenase (butanoyl-CoA), EC 1.3.99.2
   Crotonoyl-CoA + H+ + Nicotinamide adenine dinucleotide - reduced → Butanoyl-CoA + Nicotinamide adenine dinucleotide  (cytosol)
   Genes: HMPREF0721_RS11555 [WP_006599313_1]

2. Acyl-CoA dehydrogenase (hexanoyl-CoA), EC 1.3.1.44
   H+ + Trans-Hex-2-enoyl-CoA + Nicotinamide adenine dinucleotide - reduced → Hexanoyl-CoA (n-C6:0CoA) + Nicotinamide adenine dinucleotide  (cytosol)
   Genes: HMPREF0721_RS11555 [WP_006599313_1]

3. Fatty acid  CoA ligase  tetradecanoate
   ATP + Coenzyme A + Tetradecanoate (n-C14:0) → AMP + Diphosphate + Tetradecanoyl-CoA (n-C14:0CoA)  (cytosol)
   Genes: HMPREF0721_RS05545 [WP_006598634_1] or HMPREF0721_RS06435 [WP_006598840_1]